# Aminobenzoate degradation - Campylobacter fetus subsp. venerealis 97/608
KEGG pathway cfx00627
Organism: Campylobacter fetus subsp. venerealis 97/608 (Prokaryotes > Bacteria > Campylobacterota > Campylobacter)
Derived from the reference map by orthology, which does not show that the pathway is active here.
Class: Metabolism > Xenobiotics biodegradation and metabolism

[Reactions]
Phenol => 4-Hydroxybenzoate. 4-Hydroxybenzoate <=> Phenol + CO2 (R01238, EC 4.1.1.61). Catalysed by flavin prenyltransferase: ubiX (CFV97608_1789).
Benzonitrile => Benzoate. Benzonitrile + 2 H2O <=> Benzoate + Ammonia (R05591, EC 3.5.5.1). Catalysed by nitrilase: CFV97608_0661.
